195.3313 (emmamglass/PATHGENN): Terpenoid backbone biosynthesis
Organism: Campylobacter coli
11 reactions and 9 genes.
The model file names no subsystems; reactions are grouped by the subsystem or pathway that their identifiers have in BiGG, VMH, KEGG or MetaCyc, so a group may be only a fragment of its pathway.
Identifiers like ccq:N149_1048 are KEGG genes, often of other species, which seem to stand in for this genome's matching genes.

1. Cdp-Me Kinase (rxn27525_c), EC 2.7.1.148
   4--cytidine5-diphospho-2-C-methyl-D-erythritol + ATP <-> 2-phospho-4--cytidine5-diphospho-2-C-methyl-D-erythritol + ADP + H+  (cytosol)
   Genes: ccq:N149_1048

2. (E)-4-hydroxy-3-methylbut-2-en-1-yl-diphosphate:oxidized ferredoxin (rxn32619_c), EC 1.17.7.1
   2-C-methyl-D-erythritol2-4-cyclodiphosphate + 2 H+ + 2 Reducedferredoxin <-> H2O + 1-Hydroxy-2-methyl-2-butenyl 4-diphosphate + 2 Oxidizedferredoxin  (cytosol)
   Genes: ccc:G157_05405

3. (E)-4-hydroxy-3-methylbut-2-en-1-yl diphosphate reductase (rxn26481_c), EC 1.17.1.2
   1-Hydroxy-2-methyl-2-butenyl 4-diphosphate + NADH + H+ -> DMAPP + H2O + NAD  (cytosol)
   Genes: ccc:G157_04315 or thep:DYI95_005535

4. (2E,6E)-farnesyl diphosphate synthetase (rxn38135_c), EC 2.5.1.1
   Isopentenyldiphosphate + DMAPP -> PPi + H+ + Geranyldiphosphate  (cytosol)
   Genes: ccq:N149_0109

5. (2E,6E)-farnesyl diphosphate synthase (rxn38104_c), EC 2.5.1.10
   Geranyldiphosphate + Isopentenyldiphosphate -> PPi + H+ + Farnesyldiphosphate  (cytosol)
   Genes: ccq:N149_0109

6. (2E,6E)-Farnesyl-Diphosphate:Isopentenyl-Diphosphate Farnesyltranstransferase (Adding 5 Isopentenyl Units) (rxn09037_c), EC 2.5.1.90
   Farnesyldiphosphate + 5 Isopentenyldiphosphate -> Farnesylfarnesylgeraniol + 5 PPi + 5 H+  (cytosol)
   Genes: ccc:G157_05960

7. Trans,Trans-Farnesyl-Diphosphate:Isopentenyl-Diphosphate Farnesyltranstransferase (rxn38099_c), EC 2.5.1.29
   Isopentenyldiphosphate + Farnesyldiphosphate -> Geranylgeranyl diphosphate + PPi + H+  (cytosol)
   Genes: ccq:N149_0109

8. (E)-4-hydroxy-3-methylbut-2-en-1-yl diphosphate reductase (rxn19956_c), EC 1.17.1.2
   NADPH + H+ + 1-Hydroxy-2-methyl-2-butenyl 4-diphosphate -> H2O + NADP + Isopentenyldiphosphate  (cytosol)
   Genes: ccc:G157_04315 or thep:DYI95_005535

9. Di-Trans,Poly-Cis-Decaprenyl-Diphosphate:Isopentenyl-Diphosphate (rxn32376_c), EC 2.5.1.31
   7 Isopentenyldiphosphate + trans,trans,cis-Geranylgeranyl diphosphate -> Bactoprenyl diphosphate + 7 PPi + 7 H+  (cytosol)
   Genes: ccc:G157_04790

10. 1-Deoxy-D-xylulose-5-phosphate isomeroreductase (rxn19646_c), EC 1.1.1.267
   2-C-methyl-D-erythritol4-phosphate + NADP <-> NADPH + H+ + 1-deoxy-D-xylulose5-phosphate  (cytosol)
   Genes: ccc:G157_02095

11. 2-C-methyl-D-erythritol 2,4-cyclodiphosphate synthase (rxn28646_c), EC 4.6.1.12
   CMP + 2-C-methyl-D-erythritol2-4-cyclodiphosphate -> 2-phospho-4--cytidine5-diphospho-2-C-methyl-D-erythritol  (cytosol)
   Genes: ccq:N149_0153

Genes: ccq:N149_1048, ccc:G157_04790, ccc:G157_04315, thep:DYI95_005535, ccc:G157_05405, ccc:G157_02095, ccc:G157_05960, ccq:N149_0109, ccq:N149_0153